Fatty acid synthesis in an organism or community that the file does not name
Subsystem of SRR9220731.asm1 (Gibbons-Lab/2021_microbiome_course_data), a genome-scale metabolic model of an organism or community that the file does not name. It holds 4 reactions and 1 gene.
The model file names no subsystems; reactions are grouped by the subsystem or pathway that their identifiers have in BiGG, VMH, KEGG or MetaCyc, so a group may be only a fragment of its pathway.

1. Fatty acid biosynthesis (n-C14:1)
   Dodecanoyl-ACP (n-C12:0ACP) + 2 H+ + Malonyl-[acyl-carrier protein] + NADPH => Acyl carrier protein + CO2 + H2O + NADP+ + Cis-tetradec-7-enoyl-[acyl-carrier protein] (n-C14:1)  (cytosol)

2. B-ketoacyl synthetase (octadecanoate), EC 2.3.1.41
   Acetyl-CoA + 23 H+ + 8 Malonyl CoA + 16 NADPH => 8 CO2 + 9 CoA + 7 H2O + 16 NADP+ + Octadecanoate (n-C18:0)  (cytosol)
   Genes: k141_40_27

3. B-ketoacyl synthetase (n-C18:1)
   Acetyl-CoA + 22 H+ + 8 Malonyl CoA + 15 NADPH => 8 CO2 + 9 CoA + 7 H2O + 15 NADP+ + Octadecenoate (n-C18:1)  (cytosol)
   Genes: k141_40_27

4. B-ketoacyl synthetase (n-C16:1)
   Acetyl-CoA + 19 H+ + 7 Malonyl CoA + 13 NADPH => 7 CO2 + 8 CoA + 6 H2O + Hexadecenoate (n-C16:1) + 13 NADP+  (cytosol)
   Genes: k141_40_27